Cobalamin transport and metabolism - Shigella flexneri 2002017 (serotype Fxv)
KEGG pathway sfe04980
Organism: Shigella flexneri 2002017 (serotype Fxv) (Prokaryotes > Bacteria > Enterobacteria > Shigella)
The steps and any description are KEGG's general ones. This genome's genes are matched to them by orthology.
Class: Organismal Systems > Digestive system

Interactions and regulation (reference wiring, genes placed by orthology):
* Cobamide coenzyme activates scpA.
* Cobamide coenzyme binds argK.
* argK binds scpA.

Genes:
* argK (SFxv_3182): putative nucleotide-binding protein [K07588; EC 3.6.5.-]
* scpA (SFxv_3181): Methylmalonyl-CoA mutase [K01847; EC 5.4.99.2]
* metH (SFxv_4455): B12-dependent homocysteine-N5-methyltetrahydrofolate transmethylase [K00548; EC 2.1.1.13]
